One subsystem of SRR9206512.asm1 (Gibbons-Lab/2021_microbiome_course_data), a genome-scale metabolic model of an organism or community that the file does not name: 9 reactions and 1 gene.
The model file names no subsystems; reactions are grouped by the subsystem or pathway that their identifiers have in BiGG, VMH, KEGG or MetaCyc, so a group may be only a fragment of its pathway.

- H+ + Nicotinamide adenine dinucleotide - reduced + O2 + P-methyltoluene => 4-methylbenzyl alcohol + H2O + Nicotinamide adenine dinucleotide in the cytosol. Toluene monooxygenase  pWW0 (EC 1.14.13.-), no gene assigned.
- 4-methylbenzyl alcohol + Nicotinamide adenine dinucleotide => P-methylbenzaldehyde + H+ + Nicotinamide adenine dinucleotide - reduced in the cytosol. Benzyl alcohol dehydrogenase (EC 1.1.1.21, 1.1.1.90), no gene assigned.
- P-methylbenzaldehyde + H2O + Nicotinamide adenine dinucleotide => 2 H+ + Nicotinamide adenine dinucleotide - reduced + P-toluate in the cytosol. Benzaldehyde dehydrogenase (EC 1.2.1.28, 1.2.1.3, 1.2.1.7), no gene assigned.
- H+ + Nicotinamide adenine dinucleotide - reduced + O2 + P-toluate => Cis-1,2-Dihydroxy-4-methylcyclohexa-3,5-diene-1-carboxylate + Nicotinamide adenine dinucleotide in the cytosol. Benzoate 1 2 dioxygenase (EC 1.14.12.-, 1.14.12.10), no gene assigned.
- Cis-1,2-Dihydroxy-4-methylcyclohexa-3,5-diene-1-carboxylate + Nicotinamide adenine dinucleotide => 4-Methylcatechol + CO2 + Nicotinamide adenine dinucleotide - reduced in the cytosol. 1 2 dihydrodihydroxybenzoate dehydrogenase (EC 1.3.1.67), no gene assigned.
- 4-Methylcatechol + O2 => H+ + 2-Hydroxy-5-methyl-cis,cis-muconic semialdehyde in the cytosol. Catechol 2 3 dioxygenase (EC 1.13.11.2), no gene assigned.
- H2O + 2-Hydroxy-5-methyl-cis,cis-muconic semialdehyde => 2-Hydroxy-cis-hex-2,4-dienoate + Formate + H+ in the cytosol. 2 hydroxymuconic semi aldehyde  p xylene (EC 3.7.1.9), no gene assigned.
- 2-Hydroxy-cis-hex-2,4-dienoate + H2O => 4-Hydroxy-2-oxohexanoic acid in the cytosol. 2 oxopent 4 enoate hydratase p xylene (EC 4.2.1.132, 4.2.1.80), no gene assigned.
- 4-Hydroxy-2-oxohexanoic acid => Propanal + Pyruvate in the cytosol. 4-hydroxy-2-oxopentanoate aldolase(p-xylene) (EC 4.1.2.n4, 4.1.3.39, 4.1.3.43), encoded by k141_156_58.

Subsystem: Aromatic Compounds Degradation, Toluene Pathway